Exchange and demand reactions in an organism or community that the file does not name
Subsystem of BU_carveme_hom (zimmmermann-kogadeeva-group/GEMsembler), a genome-scale metabolic model of an organism or community that the file does not name. It holds 215 reactions.

Boundary reactions, cytosol, leaves the system: P-Cresol; 4-Hydroxy-benzyl alcohol; S-Adenosyl-4-methylthio-2-oxobutanoate.
Boundary reactions, extracellular space, both ways: (S)-Propane-1,2-diol; 1,5-Diaminopentane; 2-Aminoethylphosphonate; N 2 methyl 3 5 dinitrophenyl 4 methyl 3 5 dinitroaniline; 2-Oxobutanoate; N N bis 3 5 dinitrotolyl amine; 3 AMP; 3 CMP; 3-Methylbutanoic acid; 3 UMP; 4-Aminobutanoate; 4-Amino-5-hydroxymethyl-2-methylpyrimidine; 4-Hydroxybenzoate; Trans 4 Hydroxy L proline; 5'-deoxyribose; 5-Methylcytosine; L-alanine-D-glutamate; L-alanine-L-glutamate; Alpha L Arabinan; 3 hydroxyhexanoic acid; 3 Hydroxy 6 phenylhexanoic acid; 3 Hydroxy 5 phenylpentanoic acic; 3 Hydroxypentanoic acid; 4-aminobenzoate-glutamate; Acetate; Acetaldehyde; N-Acetyl-L-glutamate; N-Acetylneuraminate; R Acetoin; Adenosine; Ala L asp L; Ala L glu L; Ala-L-Thr-L; D-Alanine; L-Alanine; Ala-Gln; Ala-His; Ala-Leu; D-Alanyl-D-alanine; L-alanylglycine; Allantoin; L-Arabinose; Alpha-L-Arabinan (3 subunits); L-Arginine; L-Asparagine; L-Aspartate; Biotin; Butyrate (n-C4:0); Benzoate; Calcium; Cellobiose; Cys Gly; Choline; Citrate; Chloride; CO2; Carbon monoxide; Co2+; Cytosine; Copper; L-Cysteine; Cytidine; Deoxyadenosine; Decanoate (n-C10:0); Deoxycytidine; Deoxyguanosine; Dihydroxyacetone; 4,5-dihydroxy-2,3-pentanedione; Deoxyinosine; Deoxyribose; Deoxyuridine; Enterochelin; Ethanolamine; Ethanol; Formaldehyde; Fe2+; Iron (Fe3+); Fe(III)dicitrate; Ferrypyoverdine P putida KT2440 specific; Fe-enterobactin; Folate; Formate; L-Fucose; Sn-Glycero-3-phosphocholine; Glycerophosphoglycerol; Glycerophosphoserine; Beta D-Galactose; D-Galactose; D-Galacturonate; Glycolaldehyde; D-Glucose; Glucomannan (n=4 repeat units, glc beta-1,4 man); Glucomannan (n=6 repeat units, glc beta-1,4 man); D-Glucuronate; L-Glutamine; L-Glutamate; Beta-1,3/1,4-glucan (Barley, n=4, Glc beta1->3,4 Glc); Beta-1,3/1,4-glucan (Barley, n=6, Glc beta1->3,4 Glc); Gly asn L; Gly asp L; Gly-Cys; Glycine; Gly-Gln; Gly glu L; Gly-Leu; Gly-Met; Gly-Phe; Gly pro L C7H12N2O3; Gly-Tyr; Glycerol 3-phosphate; Glycerol; Glycine-glycine-glutamine tripeptide; Reduced glutathione; Guanine; Hydrogen; H2O; Hydrogen sulfide; H+; Hydroxylamine; L-Histidine; Hexanoate (n-C6:0); Hypoxanthine; L-Isoleucine; Indole; Isobutyric acid; Iron bound extracellular staphyloferrin A; Iron bound extracellular staphyloferrin B; Potassium; Lactose; L-Leucine; Laminaribiose; L-Lysine; Lysine-glutamine-glycine tripeptide; L-Lyxose; M-Xylene; L-Malate; Maltohexaose; Mannotetraose; Melibiose; Methanol; Met L ala L C8H16N2O3S; D-Methionine; L-Methionine; L Methionine S oxide; Magnesium; Manganese; Methanesulfonate; Nitrous oxide; Nicotinamide; Ammonium.
Boundary reactions, extracellular space, both ways: Nitrite; Nitrate; Nitric oxide; Octanoate (n-C8:0); Ornithine; Oxalate; P-methyltoluene; Phenylacetaldehyde; Phenethylamine; L-Phenylalanine; 7 Phenylheptanoic acid; Protoheme; 8 Phenyloctanoic acid; Phosphate; Pimelate; Propionate (n-C3:0); Propanoyl phosphate; Diphosphate; L-Proline; L-Prolinylglycine; Pentanoate; Putrescine; Pyoverdine P putida specific; Pyruvate; Raffinose; D-Ribose; Riboflavin C17H20N4O6; L-Rhamnose; Salmochelin-S4; Salmochelin-S4-Fe-III; D-Sorbitol; Selenate; L-Serine; Serine-glutamine-glycine tripeptide; Selenite; Sulfite; Sulfate; Spermidine; Staphyloferrin A; Staphyloferrin B; D-tartrate; Thiamin; L-Threonine; Thymine; Thymidine; 2 4 6 Trinitrotoluene; Toluene; L-Tryptophan; Thiosulfate; L-Tyrosine; Undecaprenyl diphosphate; Undecaprenyl phosphate; Uracil; Urea; Uridine; L-Valine; Xanthosine; Xylotriose; D-Xylose; Xylan (4 backbone units, 1 glcur side chain); Xylobiose; Zinc.